Cardiolipin Biosynthesis CL(8:0/23:0/i-24:0/a-25:0) (SMP0345035)

Organism: Mus musculus
Category: Metabolite Pathway / Metabolic

Description
Cardiolipin (CL) is an important component of the inner mitochondrial membrane where it constitutes about 20% of the total lipid composition. It is essential for the optimal function of numerous enzymes that are involved in mitochondrial energy metabolism (Wikipedia). Cardiolipin biosynthesis occurs mainly in the mitochondria, but there also exists an alternative synthesis route for CDP-diacylglycerol that takes place in the endoplasmic reticulum. This second route may supplement this pathway. All membrane-localized enzymes are coloured dark green in the image. First, dihydroxyacetone phosphate (or glycerone phosphate) from glycolysis is used by the cytosolic enzyme glycerol-3-phosphate dehydrogenase [NAD(+)] to synthesize sn-glycerol 3-phosphate. Second, the mitochondrial outer membrane enzyme glycerol-3-phosphate acyltransferase esterifies an acyl-group to the sn-1 position of sn-glycerol 3-phosphate to form 1-acyl-sn-glycerol 3-phosphate (lysophosphatidic acid or LPA). Third, the enzyme 1-acyl-sn-glycerol-3-phosphate acyltransferase converts LPA into phosphatidic acid (PA or 1,2-diacyl-sn-glycerol 3-phosphate) by esterifying an acyl-group to the sn-2 position of the glycerol backbone. PA is then transferred to the inner mitochondrial membrane to continue cardiolipin synthesis. Fourth, magnesium-dependent phosphatidate cytidylyltransferase catalyzes the conversion of PA into CDP-diacylglycerol. Fifth, CDP-diacylglycerol--glycerol-3-phosphate 3-phosphatidyltransferase synthesizes phosphatidylglycerophosphate (PGP). Sixth, phosphatidylglycerophosphatase and protein-tyrosine phosphatase dephosphorylates PGP to form phosphatidylglycerol (PG). Last, cardiolipin synthase catalyzes the synthesis of cardiolipin by transferring a phosphatidyl group from a second CDP-diacylglycerol to PG. It requires a divalent metal cation cofactor.

References
PMID 3027100, PMID 3755721, PMID 3015943, PMID 1721057, PMID 16682971, PMID 16141072